One subsystem of AGORA2 Klebsiella pneumoniae subsp pneumoniae KPNIH9, a genome-scale metabolic model of Klebsiella pneumoniae subsp pneumoniae KPNIH9, version 2.01: 30 reactions and 32 genes.
Reactions are grouped by the subsystem they have in other AGORA2 strains.

1. 3-deoxy-D-manno-octulosonic-acid 8-phosphate synthease, reversible, EC 2.5.1.55
   D-Arabinose 5-phosphate + Water + Phosphoenolpyruvate <=> 3-Deoxy-D-manno-octulosonate 8-phosphate + hydrogenphosphate  (cytoplasm)
   Genes: KPNIH9_RS12350

2. 3-deoxy-manno-octulosonate-8-phosphatase, EC 3.1.3.45
   Water + 3-Deoxy-D-manno-octulosonate 8-phosphate => 3-Deoxy-D-manno-2-octulosonate + hydrogenphosphate  (cytoplasm)
   Genes: WP_002918405.1 or KPNIH9_RS23235

3. 3-deoxy-manno-octulosonate cytidylyltransferase, EC 2.7.7.38
   CTP + 3-Deoxy-D-manno-2-octulosonate => CMP-3-deoxy-D-manno-octulosonate + Diphosphate  (cytoplasm)
   Genes: KPNIH9_RS04465 or WP_002898180.1 or WP_002889318.1 or KPNIH9_RS06760

4. 3-deoxy-D-manno-octulosonic acid transferase, EC 2.4.99.13
   CMP-3-deoxy-D-manno-octulosonate + KDO-lipid IV(A) <=> CMP + proton + KDO(2)-lipid IV(A)  (cytoplasm)

5. Endotoxin Synthesis (lauroyl transferase), EC 2.3.1.-
   Dodecanoyl-ACP (n-C12:0ACP) + KDO(2)-lipid IV(A) => acyl carrier protein + KDO(2)-lipid IV(A) with laurate  (cytoplasm)
   Genes: KPNIH9_RS15520 or WP_002892400.1 or WP_004150825.1 or KPNIH9_RS14270 or KPNIH9_RS15080 or KPNIH9_RS08760

6. Endotoxin Synthesis (myristoyl transferase), EC 2.3.1.-
   KDO(2)-lipid IV(A) with laurate + Myristoyl-ACP (n-C14:0ACP) => acyl carrier protein + KDO(2)-lipid (A)  (cytoplasm)
   Genes: WP_002911442.1

7. heptosyltransferase I (LPS core synthesis), EC 2.4.1.-
   ADP-L-glycero-D-manno-heptose + KDO(2)-lipid (A) => ADP + proton + heptosyl-kdo2-lipidA  (cytoplasm)
   Genes: KPNIH9_RS05405

8. heptosyltransferase II (LPS core synthesis), EC 2.4.1.-
   ADP-L-glycero-D-manno-heptose + heptosyl-kdo2-lipidA => ADP + proton + heptosyl-heptosyl-kdo2-lipidA  (cytoplasm)
   Genes: KPNIH9_RS05410

9. LPS heptose kinase I (LPS core synthesis), EC 2.7.1.166
   ATP + heptosyl-heptosyl-kdo2-lipidA => ADP + proton + phospho-heptosyl-heptosyl-kdo2-lipidA  (cytoplasm)

10. heptosyltransferase III (LPS core synthesis), EC 2.4.1.-
   ADP-L-glycero-D-manno-heptose + phospho-heptosyl-heptosyl-kdo2-lipidA => ADP + proton + heptosyl-phospho-heptosyl-heptosyl-kdo2-lipidA  (cytoplasm)
   Genes: KPNIH9_RS05380

11. LPS heptose kinase II (LPS core synthesis), EC 2.7.1.167
   ATP + heptosyl-phospho-heptosyl-heptosyl-kdo2-lipidA => ADP + proton + phospho-heptosyl-phospho-heptosyl-heptosyl-kdo2-lipidA  (cytoplasm)

12. 3-deoxy-D-manno-octulosonic acid transferase III (LPS core biosynthesis), EC 2.4.99.12
   CMP-3-deoxy-D-manno-octulosonate + phospho-heptosyl-phospho-heptosyl-heptosyl-kdo2-lipidA => CMP + proton + kdo-phospho-heptosyl-phospho-heptosyl-heptosyl-kdo2-lipidA  (cytoplasm)
   Genes: KPNIH9_RS05400

13. rhamnosyltransferase I (LPS core biosynthesis), EC 2.4.1.-
   dTDP-L-rhamnose + kdo-phospho-heptosyl-phospho-heptosyl-heptosyl-kdo2-lipidA => dTDP + proton + inner core oligosaccharide lipid A (E coli)  (cytoplasm)

14. glucosyltransferase I (LPS core synthesis), EC 2.4.1.-
   inner core oligosaccharide lipid A (E coli) + UDPglucose => glucosyl-inner core oligosaccharide lipid A + proton + UDP  (cytoplasm)
   Genes: KPNIH9_RS05375

15. galactosyltransferase I (LPS core synthesis), EC 2.4.1.-
   glucosyl-inner core oligosaccharide lipid A + UDPglucose => galactosyl-glucosyl-inner core oligosaccharide lipid A + proton + UDP  (cytoplasm)

16. glucosyltransferase II (LPS core synthesis), EC 2.4.1.-
   galactosyl-glucosyl-inner core oligosaccharide lipid A + UDPglucose => glucosyl-galactosyl-glucosyl-inner core oligosaccharide lipid A + proton + UDP  (cytoplasm)

17. glucosyltransferase III (LPS core synthesis), EC 2.4.1.-
   glucosyl-galactosyl-glucosyl-inner core oligosaccharide lipid A + UDPglucose => glucosyl-glucosyl-galactosyl-glucosyl-inner core oligosaccharide lipid A + proton + UDP  (cytoplasm)

18. heptosyltransferase IV (LPS core synthesis), EC 2.4.1.56
   ADP-L-glycero-D-manno-heptose + glucosyl-glucosyl-galactosyl-glucosyl-inner core oligosaccharide lipid A => ADP + core oligosaccharide lipid A + proton  (cytoplasm)

19. 3-deoxy-D-manno-octulosonic acid transferase, EC 2.4.99.12
   CMP-3-deoxy-D-manno-octulosonate + 2,3,23-Tetrakis(beta-hydroxymyristoyl)-D-glucosaminyl-1,6-beta-D-glucosamine 1,4-bisphosphate => CMP + proton + KDO-lipid IV(A)  (cytoplasm)

20. sedoheptulose 7-phosphate isomerase (reversible), EC 5.3.1.-
   Sedoheptulose 7-phosphate <=> D-Glycero-D-manno-heptose 7-phosphate  (cytoplasm)

21. D-glycero-D-manno-heptose 7-phosphate kinase, EC 2.7.1.167, 2.7.7.70
   ATP + D-Glycero-D-manno-heptose 7-phosphate => ADP + D-Glycero-D-manno-heptose 1,7-bisphosphate + proton  (cytoplasm)

22. D-glycero-D-manno-heptose 1,7-bisphosphate phosphatase, EC 3.1.3.82, 3.1.3.83
   D-Glycero-D-manno-heptose 1,7-bisphosphate + Water => D-Glycero-D-manno-heptose 1-phosphate + hydrogenphosphate  (cytoplasm)
   Genes: KPNIH9_RS06890 or WP_002911505.1

23. D-glycero-D-manno-hepose 1-phosphate adenyltransferase, EC 2.7.1.167, 2.7.7.70
   ATP + D-Glycero-D-manno-heptose 1-phosphate + proton => ADP-D-glycero-D-manno-heptose + Diphosphate  (cytoplasm)

24. ADP-D-glycero-D-manno-heptose epimerase, EC 5.1.3.20
   ADP-D-glycero-D-manno-heptose => ADP-L-glycero-D-manno-heptose  (cytoplasm)
   Genes: KPNIH9_RS05415

25. dTDP-4-dehydrorhamnose reductase, reversible, EC 1.1.1.133
   dTDP-4-dehydro-6-deoxy-L-mannose(2-) + proton + Nicotinamide adenine dinucleotide phosphate - reduced <=> dTDP-L-rhamnose + Nicotinamide adenine dinucleotide phosphate  (cytoplasm)
   Genes: KPNIH9_RS00880 or KPNIH9_RS00880

26. UDP-3-O-acetylglucosamine deacetylase, EC 3.5.1.108
   Water + UDP-3-O-(3-hydroxytetradecanoyl)-N-acetylglucosamine => Acetate + UDP-3-O-(3-hydroxytetradecanoyl)-D-glucosamine  (cytoplasm)
   Genes: WP_002888632.1 or KPNIH9_RS19490

27. UDP-3-O-(3-hydroxymyristoyl)glucosamine acyltransferase, EC 2.3.1.191
   (R)-3-Hydroxytetradecanoyl-[acyl-carrier protein] + UDP-3-O-(3-hydroxytetradecanoyl)-D-glucosamine => acyl carrier protein + proton + UDP-2,3-bis(3-hydroxytetradecanoyl)glucosamine  (cytoplasm)
   Genes: KPNIH9_RS06780

28. Lipid A disaccaride synthase, EC 2.4.1.182
   2,3-Bis(3-hydroxytetradecanoyl)-beta-D-glucosaminyl 1-phosphate + UDP-2,3-bis(3-hydroxytetradecanoyl)glucosamine => proton + Lipid A Disaccharide + UDP  (cytoplasm)
   Genes: KPNIH9_RS06795 or WP_002889374.1

29. Tetraacyldisaccharide 4kinase, EC 2.7.1.130
   ATP + Lipid A Disaccharide => ADP + proton + 2,3,23-Tetrakis(beta-hydroxymyristoyl)-D-glucosaminyl-1,6-beta-D-glucosamine 1,4-bisphosphate  (cytoplasm)
   Genes: WP_002898174.1 or KPNIH9_RS04450

30. UDP-sugar hydrolase, EC 3.6.1.45
   Water + UDP-2,3-bis(3-hydroxytetradecanoyl)glucosamine => 2 proton + 2,3-Bis(3-hydroxytetradecanoyl)-beta-D-glucosaminyl 1-phosphate + UMP  (cytoplasm)
   Genes: KPNIH9_RS22485 or WP_004151320.1

Subsystem: Lipopolysaccharide biosynthesis